B_longum_NCC2705 (cumbof/muODE): PWY-8148
Organism: an organism or community that the file does not name
6 reactions and 1 gene.

- ATP + NAD -> H+ + ADP + NADP in the cytosol. ATP:NAD+ 2'-phosphotransferase (EC 2.7.1.23), encoded by NC_004307_2_738.
- NAD + GTP -> H+ + NADP + GDP in the cytosol. NAD kinase (GTP) (EC 2.7.1.23), encoded by NC_004307_2_738.
- NAD + dATP -> H+ + NADP + dADP in the cytosol. NAD kinase (dATP) (EC 2.7.1.23), encoded by NC_004307_2_738.
- NAD + dGTP -> H+ + NADP + dGDP in the cytosol. NAD kinase (dGTP) (EC 2.7.1.23), encoded by NC_004307_2_738.
- NAD + dCTP -> H+ + NADP + dCDP in the cytosol. NAD kinase (dCTP) (EC 2.7.1.23), encoded by NC_004307_2_738.
- NAD + TTP -> H+ + NADP + dTDP in the cytosol. NAD kinase (dTTP) (EC 2.7.1.23), encoded by NC_004307_2_738.